Reactions with no subsystem in Staphylococcus epidermidis VCU028
Subsystem of AGORA2 Staphylococcus epidermidis VCU028, a genome-scale metabolic model of Staphylococcus epidermidis VCU028, version 2.01. It holds 18 reactions and 27 genes.

1. ATP synthase (four protons for one ATP), EC 3.6.3.14
   ADP [cytosol] + 4 proton [extracellular space] + hydrogenphosphate [cytosol] → ATP [cytosol] + Water [cytosol] + 3 proton [cytosol]
   Genes: unknown genes and SEVCU028_RS05625 and unknown gene and SEVCU028_RS05615 and unknown gene and (WP_001829924.1 or SEVCU028_RS05630) and SEVCU028_RS05610 and SEVCU028_RS05620

2. cytochrome oxidase bd (ubiquinol-8: 2 protons), EC 1.10.3.14
   2 proton [cytosol] + 0.5 O2 [cytosol] + Ubiquinol-8 [cytosol] → Water [cytosol] + 2 proton [extracellular space] + Ubiquinone-8 [cytosol]
   Genes: 904317.3.1823_19.peg or 904317.3.1824.peg

3. Fe2 NAD oxidoreductase
   2 Fe2+ + proton + Nicotinamide adenine dinucleotide ⇌ 2 Fe3+ + Nicotinamide adenine dinucleotide - reduced  (cytosol)
   Genes: SEVCU028_RS05450

4. bio1
   0.0079397 10-Formyltetrahydrofolate + 0.0079397 2-Demethylmenaquinone 8 + 0.0079397 5-Methyltetrahydrofolate + 0.0079397 acyl carrier protein + 0.0018061 Peptidoglycan polymer (n subunits) + 0.0079397 Adenosylcobalamin + 0.0018061 Anteisoheptadecanoyllipoteichoic acid (n=24), linked, unsubstituted + 0.0018061 Anteisoheptadecanoyllipoteichoic acid (n=24), linked, N-acetyl-D-glucosamine + 0.0018061 Anteisoheptadecanoyllipoteichoic acid (n=24), linked, D-alanine substituted + 0.0018061 Anteisoheptadecanoyllipoteichoic acid (n=24), linked, glucose substituted + 0.26756 L-alanine + 0.0079397 S-Adenosyl-L-methionine + 0.1934 L-arginine + 0.14833 L-asparagine + 0.14833 L-aspartate + 41.2914 ATP + 0.0079397 calcium(2+) + 0.0079397 Chloride + 0.0085871 cardiolipin (tetraoctadecanoyl, n-C18:0) + 0.0085871 cardiolipin (14-methyl-hexadecanoyl, anteiso-C17) + 0.0085871 cardiolipin (15-methyl-hexadecanoyl, iso-C17) + 0.0079397 Coenzyme A + 0.0079397 Co2+ + 0.026124 CTP + 0.0079397 Cu2+ + 0.056954 L-cysteine + 0.018277 dATP + 0.0086011 dCTP + 0.0086011 dGTP + DNA replication + 0.018277 dTTP + 0.0079397 Flavin adenine dinucleotide oxidized + 0.0079397 Fe2+ + 0.0079397 Fe3+ + 0.261 L-glutamine + 0.261 L-glutamate + 0.40933 Glycine + 0.0018061 glycerol teichoic acid (n=45), linked, unsubstituted + 0.0018061 glycerol teichoic acid (n=45), linked, D-ala substituted + 0.0018061 glycerol teichoic acid (n=45), linked, glucose substituted + 0.0079397 Reduced glutathione + 0.042403 GTP + 41.257 proton + 0.081948 L-histidine + 0.0018061 Isoheptadecanoyllipoteichoic acid (n=24), linked, unsubstituted + 0.0018061 Isoheptadecanoyllipoteichoic acid (n=24), linked, N-acetyl-D-glucosamine + 0.0018061 Isoheptadecanoyllipoteichoic acid (n=24), linked, D-alanine substituted + 0.0018061 Isoheptadecanoyllipoteichoic acid (n=24), linked, glucose substituted + 0.27043 L-isoleucine + 0.0079397 potassium + 0.34746 L-leucine + 0.3237 L-lysine + 0.1135 L-methionine + 0.0079397 magnesium + 0.0079397 Mn2+ + 0.0079397 Menaquinone 8 + 0.0079397 Nicotinamide adenine dinucleotide + 0.0079397 Nicotinamide adenine dinucleotide phosphate + 0.0085871 phosphatidylethanolamine (dioctadecanoyl, n-C18:0) + 0.0085871 Phosphatidylethanolamine (14-methyl-hexadecanoyl, anteiso-C17) + 0.0085871 Phosphatidylethanolamine (15-methyl-hexadecanoyl, iso-C17) + 0.0085871 Phosphatidylglycerol (dioctadecanoyl, n-C18:0) + 0.0085871 Phosphatidylglycerol (14-methyl-hexadecanoyl, anteiso-C17) + 0.0085871 Phosphatidylglycerol (15-methyl-hexadecanoyl, iso-C17) + 0.17619 L-phenylalanine + 0.0079397 Protoheme + 0.16103 L-proline + Protein biosynthesis + 0.0079397 Putrescine + 0.0079397 Pyridoxal 5-phosphate + 0.0079397 Ubiquinone-8 + 0.0079397 Riboflavin + RNA transcription + 0.21675 L-serine + 0.0079397 Siroheme + 0.0079397 sulfate + 0.0079397 Spermidine + 0.0018061 Stearoyllipoteichoic acid (n=24), linked, unsubstituted + 0.0018061 Stearoyllipoteichoic acid (n=24), linked, N-acetyl-D-glucosamine + 0.0018061 Stearoyllipoteichoic acid (n=24), linked, D-alanine substituted + 0.0018061 Stearoyllipoteichoic acid (n=24), linked, glucose substituted + 0.0018061 minor teichoic acid (acetylgalactosamine glucose phosphate, n=30) + 0.0079397 5,6,7,8-Tetrahydrofolate + 0.0079397 Thiamine diphosphate + 0.18684 L-threonine + 0.054496 L-tryptophan + 0.11104 L-tyrosine + 0.0018061 Undecaprenyl diphosphate + 0.028225 UTP + 0.30772 L-valine + 0.0079397 Zinc → 0.0072242 Peptidoglycan polymer (n-1 subunits) + 41.257 ADP + 0.0079397 apoprotein + Produced biomass + 0.0079397 Cobinamide + 0.0079397 5,6-Dimethylbenzimidazole + 45.354 Water + 41.2491 hydrogenphosphate + 0.1849 Diphosphate  (cytosol)

5. flavin reductase (NAD), EC 1.5.1.36, 1.5.1.41
   proton + Nicotinamide adenine dinucleotide - reduced + Riboflavin → Nicotinamide adenine dinucleotide + Reduced riboflavin  (cytosol)
   Genes: SEVCU028_RS02400

6. hydrogenase (ubiquinone-8: 2 protons), EC 1.12.99.6
   Hydrogen [cytosol] + 2 proton [cytosol] + Ubiquinone-8 [cytosol] → 2 proton [extracellular space] + Ubiquinol-8 [cytosol]
   Genes: unknown genes and SEVCU028_RS02515 and unknown genes

7. NADH dehydrogenase (ubiquinone-8 ), EC 1.6.5.3
   proton + Nicotinamide adenine dinucleotide - reduced + Ubiquinone-8 → Nicotinamide adenine dinucleotide + Ubiquinol-8  (cytosol)
   Genes: (EQW00_RS09460 [WP_001831966.1] or SEVCU028_RS08625 or SEVCU028_RS08610 or WP_002439040.1) or SEVCU028_RS02780

8. NADH dehydrogenase (ubiquinone-8 & 3.5 protons), EC 1.6.5.3
   4.5 proton [cytosol] + Nicotinamide adenine dinucleotide - reduced [cytosol] + Ubiquinone-8 [cytosol] → 3.5 proton [extracellular space] + Nicotinamide adenine dinucleotide [cytosol] + Ubiquinol-8 [cytosol]
   Genes: SEVCU028_RS10935

9. NADH dehydrogenase (demethylmenaquinone-8 & 2.8 protons), EC 1.6.5.3
   2-Demethylmenaquinone 8 [cytosol] + 3.8 proton [cytosol] + Nicotinamide adenine dinucleotide - reduced [cytosol] → 2-Demethylmenaquinol 8 [cytosol] + 2.8 proton [extracellular space] + Nicotinamide adenine dinucleotide [cytosol]
   Genes: SEVCU028_RS10935

10. NADH dehydrogenase (demethylmenaquinone-8 & 0 protons), EC 1.6.5.3
   2-Demethylmenaquinone 8 + proton + Nicotinamide adenine dinucleotide - reduced → 2-Demethylmenaquinol 8 + Nicotinamide adenine dinucleotide  (cytosol)
   Genes: (WP_002439040.1 or SEVCU028_RS08610 or EQW00_RS09460 [WP_001831966.1] or SEVCU028_RS08625) or SEVCU028_RS02780

11. Nitrate reductase (Ubiquinol-8), EC 1.7.99.4
   2 proton [cytosol] + Nitrate [cytosol] + Ubiquinol-8 [cytosol] → Water [cytosol] + 2 proton [extracellular space] + Nitrite [cytosol] + Ubiquinone-8 [cytosol]
   Genes: 904317.3.1966_1.peg or 904317.3.1967_2.peg or 904317.3.1968_4.peg or 904317.3.1969_3.peg

12. nitrite Reductase (NADH), EC 1.7.1.15
   5 proton + 3 Nicotinamide adenine dinucleotide - reduced + Nitrite → 2 Water + 3 Nicotinamide adenine dinucleotide + Ammonium  (cytosol)
   Genes: 904317.3.1963_49.peg or 904317.3.1964_52.peg

13. Nitrite reductase (NADP), EC 1.7.1.4
   5 proton + 3 Nicotinamide adenine dinucleotide phosphate - reduced + Nitrite → 2 Water + 3 Nicotinamide adenine dinucleotide phosphate + Ammonium  (cytosol)
   Genes: 904317.3.1963_49.peg or 904317.3.1964_52.peg

14. Cytochrome oxidase, proton pump (Menaquinol), EC 1.10.3.12
   4 proton [cytosol] + Menaquinol 8 [cytosol] + 0.5 O2 [cytosol] → Water [cytosol] + 4 proton [extracellular space] + Menaquinone 8 [cytosol]
   Genes: 904317.3.1849_12.peg or 904317.3.1850_11.peg or 904317.3.1851_9.peg or 904317.3.1852_10.peg

15. NADH dehydrogenase (menaquinone-8 & 0 protons), EC 1.6.5.3
   proton + Menaquinone 8 + Nicotinamide adenine dinucleotide - reduced → Menaquinol 8 + Nicotinamide adenine dinucleotide  (cytosol)
   Genes: (WP_002439040.1 or SEVCU028_RS08610 or SEVCU028_RS08625 or EQW00_RS09460 [WP_001831966.1]) or SEVCU028_RS02780

16. cytochrome oxidase bd (menaquinol-8: 2 protons), EC 1.10.3.12
   2 proton [cytosol] + Menaquinol 8 [cytosol] + 0.5 O2 [cytosol] → Water [cytosol] + 2 proton [extracellular space] + Menaquinone 8 [cytosol]
   Genes: 904317.3.1823_19.peg or 904317.3.1824.peg

17. NADH dehydrogenase (menaquinone-8 & 2 protons), EC 1.6.5.3
   3 proton [cytosol] + Menaquinone 8 [cytosol] + Nicotinamide adenine dinucleotide - reduced [cytosol] → 2 proton [extracellular space] + Menaquinol 8 [cytosol] + Nicotinamide adenine dinucleotide [cytosol]
   Genes: SEVCU028_RS10935

18. Nitrate reductase (Menaquinol-8), EC 1.7.99.4
   2 proton [cytosol] + Menaquinol 8 [cytosol] + Nitrate [cytosol] → Water [cytosol] + 2 proton [extracellular space] + Menaquinone 8 [cytosol] + Nitrite [cytosol]
   Genes: 904317.3.1966_1.peg or 904317.3.1967_2.peg or 904317.3.1968_4.peg or 904317.3.1969_3.peg

Genes: SEVCU028_RS05625, SEVCU028_RS05615, WP_001829924.1, SEVCU028_RS05630, SEVCU028_RS05610, SEVCU028_RS05620, 904317.3.1849_12.peg, 904317.3.1850_11.peg, 904317.3.1851_9.peg, 904317.3.1852_10.peg, 904317.3.1823_19.peg, 904317.3.1824.peg, SEVCU028_RS05450, SEVCU028_RS02400, SEVCU028_RS02515, WP_002439040.1, SEVCU028_RS08610, SEVCU028_RS08625, EQW00_RS09460, SEVCU028_RS02780, SEVCU028_RS10935, 904317.3.1966_1.peg, 904317.3.1967_2.peg, 904317.3.1968_4.peg, 904317.3.1969_3.peg, 904317.3.1963_49.peg, 904317.3.1964_52.peg